A KEGG organism pathway
Organism: Phocaeicola dorei HS1_L_3_B_079 (Prokaryotes > Bacteria > Bacteroidota > Phocaeicola)
The steps and any description are KEGG's general ones. This genome's genes are matched to them by orthology.

## Genes
- GV66_02270: thiouridylase [K00566; EC 2.8.1.13]
- GV66_05185: tRNA 2-thiouridylase [K00566; EC 2.8.1.13]
- mnmA (GV66_06850): tRNA 2-thiouridylase [K00566; EC 2.8.1.13]
- GV66_08065: molybdenum cofactor biosynthesis protein A [K03639; EC 4.1.99.22]
- GV66_18385: molybdopterin biosynthesis protein [K21029; EC 2.7.7.80]
- GV66_18350: thiamine biosynthesis protein ThiS [K03154]

The pathway described above: Sulfur relay system - Phocaeicola dorei HS1_L_3_B_079
KEGG pathway bdh04122
Class: Genetic Information Processing > Folding, sorting and degradation
